DP (cumbof/muODE): cob(II)yrinate a,c-diamide biosynthesis I (early cobalt insertion)
Organism: an organism or community that the file does not name
6 reactions and 4 genes.

- 2 S-Adenosyl-L-methionine + UroporphyrinogenIII <-> H+ + 2 S-Adenosyl-homocysteine + Precorrin 2 in the cytosol. S-Adenosyl-L-methionine:uroporphyrin-III C-methyltransferase (EC 2.1.1.107), encoded by DS996359_1_274.
- S-Adenosyl-L-methionine + UroporphyrinogenIII <-> H+ + S-Adenosyl-homocysteine + Precorrin 1 in the cytosol. S-adenosyl-L-methionine:uroporphyrinogen-III C-methyltransferase (EC 2.1.1.107), encoded by DS996359_1_274.
- S-Adenosyl-L-methionine + Precorrin 1 <-> S-Adenosyl-homocysteine + Precorrin 2 in the cytosol. S-adenosyl-L-methionine:precorrin-1 C-methyltransferase (EC 2.1.1.107), encoded by DS996359_1_274.
- Precorrin 2 + Co2+ -> 3 H+ + Cobalt-precorrin 2 in the cytosol. Cobaltochelatase (EC 4.99.1.3), encoded by DS996359_1_672.
- 2 H2O + 2 ATP + 2 L-Glutamine + Cobyrinate -> 2 Phosphate + 2 H+ + 2 ADP + 2 L-Glutamate + Cob(II)yrinate diamide in the cytosol. cobyrinate:L-glutamine amido-ligase (ADP-forming) (EC 6.3.5.11), encoded by DS996351_1_272.
- S-Adenosyl-L-methionine + Cobalt-precorrin 7 -> H+ + S-Adenosyl-homocysteine + Cobalt-precorrin 8 in the cytosol. S-adenosyl-L-methionine:precorrin-7 C15-methyltransferase (C-12-decarboxylating) (EC 2.1.1.196), encoded by DS996359_1_562.

Genes: DS996359_1_274, DS996359_1_672, DS996351_1_272, DS996359_1_562